2702.328 (emmamglass/Gardnerella_Pangenome): Pyrimidine metabolism
Organism: Gardnerella vaginalis
38 reactions and 50 genes.
The model file names no subsystems; reactions are grouped by the subsystem or pathway that their identifiers have in BiGG, VMH, KEGG or MetaCyc, so a group may be only a fragment of its pathway.
Gene identifiers with a prefix, such as gvg:HMPREF0421_21258, appear to be sequence matches in KEGG and can belong to other species.

reaction | equation | compartment | EC | gene rule | PMID
UTP:RNA uridylyltransferase | PPi => UTP | cytosol | 2.7.7.48, 2.7.7.52, 2.7.7.6 | gvg:HMPREF0421_21258 or gvg:HMPREF0421_21209 or gvg:HMPREF0421_21208 or gvh:HMPREF9231_0803 | -
CTP aminohydrolase | H2O + CTP + H+ <=> NH3 + UTP | cytosol | 3.5.4.13 | gvg:HMPREF0421_20194 | -
CTP synthase | H2O + ATP + L-Glutamine + UTP => ADP + Phosphate + L-Glutamate + CTP + 2 H+ | cytosol | 6.3.4.2 | gvh:HMPREF9231_0452 | -
Utp:Ammonia Ligase (Adp-Forming) | ATP + NH3 + UTP => ADP + Phosphate + CTP + 2 H+ | cytosol | 6.3.4.2 | gvh:HMPREF9231_0452 | -
Ctp:Rna Cytidylyltransferase (Dna-Directed) | PPi => CTP | cytosol | 2.7.7.48, 2.7.7.6 | gvg:HMPREF0421_21258 or gvg:HMPREF0421_21209 or gvg:HMPREF0421_21208 or gvh:HMPREF9231_0803 | -
Deoxycytidine Triphosphate:Dna Deoxynucleotidyltransferase (Dna-Directed) | PPi => dCTP | cytosol | 2.7.7.7 | gvh:HMPREF9231_0002 or brm:Bmur_2247 or hho:HydHO_0530 or gvg:HMPREF0421_20519 or sti:Sthe_0940 or gvg:HMPREF0421_20044 or gvh:HMPREF9231_1282 or gvh:HMPREF9231_0826 or sphd:HY78_02190 or gvg:HMPREF0421_21184 or gvg:HMPREF0421_20562 | -
Dctp Deaminase | dCTP + H2O + H+ <=> NH3 + dUTP | cytosol | 3.5.4.13 | gvg:HMPREF0421_20194 | -
Dutp Pyrophosphatase | dUTP + H2O => dUMP + PPi + 2 H+ | cytosol | 3.6.1.19, 3.6.1.23 | gvg:HMPREF0421_20624 or gvh:HMPREF9231_1158 or hadh:FRZ61_49710 or cst:CLOST_0588 | -
5'-Nucleotidase (Dump) | H2O + dUMP => Phosphate + Deoxyuridine | cytosol | 3.1.3.5 | bih:BIP78_1623 | -
deoxyuridine:orthophosphate 2-deoxy-D-ribosyltransferase | Deoxyuridine + Phosphate <=> Uracil + deoxyribose-1-phosphate | cytosol | 2.4.2.1, 2.4.2.23, 2.4.2.3 | psyt:DSAG12_03462 | -
UMP diphosphorylase | Uracil + PRPP => PPi + H+ + UMP | cytosol | 2.4.2.9 | gvg:HMPREF0421_20089 | -
Ump Kinase | ATP + H+ + UMP <=> ADP + UDP | cytosol | 2.7.4.14, 2.7.4.22, 2.7.4.4 | ske:Sked_19860 or gvg:HMPREF0421_20809 | -
Rxnqt-4150 | H2O + UMP => Phosphate + Uridine | cytosol | 3.1.3.5 | bih:BIP78_1623 | -
Uridine:Phosphate Alpha-D-Ribosyltransferase | Uridine + Phosphate <=> Uracil + Ribose 1-phosphate | cytosol | 2.4.2.2, 2.4.2.3 | psyt:DSAG12_03462 | -
ATP:dUMP phosphotransferase | ATP + H+ + dUMP <=> ADP + dUDP | cytosol | 2.7.4.4, 2.7.4.9 | gvg:HMPREF0421_20269 | -
2'-Deoxyuridine 5'-diphosphate:oxidized-thioredoxin | UDP + trdrd <=> dUDP + H2O + trdox | cytosol | 1.17.4.1 | gvh:HMPREF9231_0189 or mev:Metev_0772 or gvg:HMPREF0421_21333 | -
Thioredoxin Reductase (Nadph) | trdox + NADPH + H+ <=> trdrd + NADP | cytosol | 1.6.4.5, 1.8.1.9 | tvo:TVG1183005 or cmr:Cycma_1744 or gvg:HMPREF0421_20118 or tsm:ASU32_13775 | -
2'-Deoxycytidine diphosphate:oxidized-thioredoxin 2'-oxidoreductase | CDP + trdrd <=> dCDP + H2O + trdox | cytosol | 1.17.4.1 | gvh:HMPREF9231_0189 or mev:Metev_0772 or gvg:HMPREF0421_21333 | -
Cytidylate Kinase | dCMP + ATP + H+ <=> ADP + dCDP | cytosol | 2.7.4.14, 2.7.4.25 | ske:Sked_19860 | -
5,10-Methylenetetrahydrofolate:dUMP C-methyltransferase | 5-10-Methylenetetrahydrofolate + dUMP => dTMP + Dihydrofolate | cytosol | 2.1.1.45 | gvg:HMPREF0421_20547 | -
5'-nucleotidase (dTMP) | dTMP + H2O => Thymidine + Phosphate | cytosol | 3.1.3.35, 3.1.3.5 | bih:BIP78_1623 | -
Thymidylate Kinase | ATP + H+ + dTMP <=> dTDP + ADP | cytosol | 2.7.4.12, 2.7.4.13, 2.7.4.9 | gvg:HMPREF0421_20269 | -
Deoxythymidine Triphosphate:Dna Deoxynucleotidyltransferase (Dna-Directed) | PPi => TTP | cytosol | 2.7.7.7 | gvh:HMPREF9231_0002 or brm:Bmur_2247 or hho:HydHO_0530 or gvg:HMPREF0421_20519 or sti:Sthe_0940 or gvg:HMPREF0421_20044 or gvh:HMPREF9231_1282 or gvh:HMPREF9231_0826 or sphd:HY78_02190 or gvg:HMPREF0421_21184 or gvg:HMPREF0421_20562 | -
ODCase | Orotidylic acid + H+ => UMP + CO2 | cytosol | 4.1.1.23 | gvg:HMPREF0421_20750 or gvh:HMPREF9231_0805 | -
Polyribonucleotide:Phosphate Uridylyltransferase | Phosphate => UDP | cytosol | 2.7.7.8 | gvg:HMPREF0421_20335 | -
Polyribonucleotide:Phosphate Cytidylyltransferase | Phosphate => CDP | cytosol | 2.7.7.8 | gvg:HMPREF0421_20335 | -
Cytidylate Kinase | CMP + ATP + H+ <=> ADP + CDP | cytosol | 2.7.4.14, 2.7.4.25 | ske:Sked_19860 | -
CARBPSYN-RXN | H2CO3 + H2O + 2 ATP + L-Glutamine => Carbamoylphosphate + 2 ADP + Phosphate + L-Glutamate + 2 H+ | cytosol | 6.3.5.5 | gvg:HMPREF0421_20758 or haxi:HAALTHF_04080n or gvh:HMPREF9231_0807 | -
ASPCARBTRANS-RXN | L-Aspartate + Carbamoylphosphate => Phosphate + H+ + N-Carbamoyl-L-aspartate | cytosol | 2.1.3.2 | gvg:HMPREF0421_20748 | -
Dihydroorotase | N-Carbamoyl-L-aspartate + H+ <=> H2O + S-Dihydroorotate | cytosol | 3.5.2.3 | gvg:HMPREF0421_20749 | -
(S)-Dihydroorotate:Nad+ Oxidoreductase | S-Dihydroorotate + NAD <=> Orotate + NADH + H+ | cytosol | 1.3.1.14, 1.3.3.2 | gvg:HMPREF0421_20752 | -
OPRT | PPi + H+ + Orotidylic acid <=> PRPP + Orotate | cytosol | 2.4.2.10 | bla:BLA_0674 or gvh:HMPREF9231_0811 | -
(S)-dihydroorotate:quinone oxidoreductase | Chinone + S-Dihydroorotate <=> Quinol + Orotate | cytosol | 1.3.5.2 | gvh:HMPREF9231_1161 | -
5'-Nucleotidase (Dcmp) | H2O + dCMP => Deoxycytidine + Phosphate | cytosol | 3.1.3.-, 3.1.3.5 | bih:BIP78_1623 | -
Cytidine-5'-Monophosphate Phosphohydrolase | H2O + CMP => Cytidine + Phosphate | cytosol | 3.1.3.5, 3.1.3.91 | bih:BIP78_1623 | -
Cytidine-5'-Monophosphate Phosphoribohydrolase | H2O + CMP <=> Cytosine + alpha-D-Ribose 5-phosphate | cytosol | 3.2.2.10 | prag:EKN56_03970 | -
ATP:pseudouridine 5'-phosphotransferase | Pseudouridine + ATP <=> Pseudouridine 5'-phosphate + ADP + H+ | cytosol | 2.7.1.83 | gvg:HMPREF0421_21148 | -
P1,P4-Bis(5'-Uridyl)-Tetraphosphate Uridylohydrolase | UppppU + H2O => UTP + H+ + UMP | cytosol | 3.6.1.17 | pas:Pars_2202 | -